Aminosugar metabolism in Pseudomonas aeruginosa NCGM2 S1
Subsystem of AGORA2 Pseudomonas aeruginosa NCGM2 S1, a genome-scale metabolic model of Pseudomonas aeruginosa NCGM2 S1, version 2.01. It holds 7 reactions and 7 genes.
Reactions are grouped by the subsystem they have in other AGORA2 strains.

reaction | equation | compartment | EC | gene rule | PMID
N-Acetylglucosamine-6-Phosphate Deacetylase | N-acetyl-D-glucosamine 6-phosphate(2-) + H2O => Acetate + D-Glucosamine 6-phosphate | cytoplasm | 3.5.1.25 | 1089456.5.peg.4922 | -
Glucosamine-6-Phosphate Deaminase | D-Glucosamine 6-phosphate + H2O => D-Fructose 6-phosphate + Ammonium | cytoplasm | 3.5.99.6 | 1089456.5.peg.4923 | -
Glutamine-Fructose-6-Phosphate Transaminase | D-Fructose 6-phosphate + L-glutamine => D-Glucosamine 6-phosphate + L-glutamate | cytoplasm | 2.6.1.16 | 1089456.3.6304.peg | -
UDP-N-Acetylglucosamine Diphosphorylase | N-Acetyl-D-glucosamine 1-phosphate + H+ + UTP => Diphosphate + UDP-N-acetyl-alpha-D-glucosamine(2-) | cytoplasm | 2.7.7.23 | 1089456.3.6307_5_4.peg | -
UDP-N-Acetylglucosamine 4-Epimerase | UDP-N-acetyl-alpha-D-glucosamine(2-) <=> UDP-N-acetyl-D-galactosamine(2-) | cytoplasm | 5.1.3.7 | 1089456.5.peg.5254 | -
UDP-N-acetylglucosamine acyltransferase | (R)-3-Hydroxytetradecanoyl-[acyl-carrier protein] + UDP-N-acetyl-alpha-D-glucosamine(2-) <=> acyl carrier protein + UDP-3-O-(3-hydroxytetradecanoyl)-N-acetylglucosamine | cytoplasm | 2.3.1.129 | 1089456.5.peg.4756 | -
UDP-N-acetylglucosamine 1-carboxyvinyltransferase (EC 2.5.1.7) | Phosphoenolpyruvate + UDP-N-acetyl-alpha-D-glucosamine(2-) <=> phosphate + UDP-N-acetyl-3-O-(1-carboxyvinyl)-D-glucosamine | cytoplasm | 2.5.1.7 | 1089456.5.peg.1144 | -